One subsystem of KBase model GCF_000327045.1, a genome-scale metabolic model of Thioflavicoccus mobilis 8321: 3 reactions and 3 genes.
The model file names no subsystems; reactions are grouped by the subsystem or pathway that their identifiers have in BiGG, VMH, KEGG or MetaCyc, so a group may be only a fragment of its pathway.

- 3-Hydroxypropanoyl-CoA <=> H2O + Acrylyl-CoA in the cytosol. 3-Hydroxypropionyl-CoA hydro-lyase (EC 4.2.1.116, 4.2.1.17), encoded by THIMO_RS04560.
- L-Aspartate + H+ => CO2 + beta-Alanine in the cytosol. L-aspartate 1-carboxy-lyase (beta-alanine-forming) (EC 4.1.1.11, 4.1.1.15), encoded by THIMO_RS16715.
- ATP + beta-Alanine + Pantoate => PPi + AMP + 2 H+ + PAN in the cytosol. (R)-Pantoate:beta-alanine ligase (AMP-forming) (EC 6.3.2.1), encoded by THIMO_RS16710.

Genes: THIMO_RS04560, THIMO_RS16715, THIMO_RS16710

Subsystem: beta-Alanine metabolism